Tyrosine metabolism in Homo sapiens
Subsystem of reconC (resendislab/Modeling_Heterogeneity_Cancer_Metabolism_MICOM), a genome-scale metabolic model of Homo sapiens. It holds 5 reactions and 4 genes.

- dioxygen + proton + NADPH(4-) -> hydrogen peroxide + NADP(3-) in the cytoplasm. Hydrogen peroxide synthesis (NADPH dependent) (EC 1.6.3.1), encoded by DUOX2 or DUOX1. PMID 15677770, 15972824. SAB lumped reaction--first O2 goes to superoxide radical, then dismutes to H2O2
- dioxygen + 2 L-tyrosine -> 2 L-dopa in the cytoplasm. Tyrosine:dopa oxidase (EC 1.14.18.1), encoded by TYR. PMID 5294951.
- proton + L-dopa -> carbon dioxide + dopaminium(1+) in the cytoplasm. 3-Hydroxy-L-tyrosine carboxy-lyase (EC 4.1.1.28), encoded by DDC.
- dioxygen + 2 leucodopachrome -> 2 water + 2 L-dopachromate in the cytoplasm. L-dopachrome isomerase 1 (EC 1.14.18.1), encoded by TYR. PMID 5294951.
- proton + NADH(2-) + L-dopachromate <-> NAD(1-) + leucodopachrome in the cytoplasm. RE3198, no gene assigned. PMID 11744399.

Genes: DDC, TYR, DUOX2, DUOX1